AGORA2 Escherichia coli AA86: Propanoate metabolism
Organism: Escherichia coli AA86
17 reactions and 32 genes.

1. 2-Hydroxybutyrate:NAD+ Oxidoreductase, EC 1.1.1.27
   2-Hydroxybutyrate + NAD+ ⇌ 2-Oxobutanoate + H+ + NADH  (cytosol)
   Genes: ECAA86_RS04310

2. 2-Oxobutanoate formate lyase, EC 2.3.1.54
   2-Oxobutanoate + CoA → Formate + Propanoyl-CoA  (cytosol)
   Genes: (ECAA86_RS06635 or ECAA86_RS02375 or ECAA86_RS03950 or ECAA86_RS17625) or ECAA86_RS06635

3. 2-Methylcitrate Synthase, EC 2.3.3.5
   H2O + Oxaloacetate + Propanoyl-CoA → 2-methylcitrate(3-) + CoA + H+  (cytosol)
   Genes: (WP_001285919.1 or ECAA86_RS19655) or ECAA86_RS02060

4. 2-methylcitrate dehydratase, EC 4.2.1.79
   2-methylcitrate(3-) → (Z)-but-2-ene-1,2,3-tricarboxylate + H2O  (cytosol)
   Genes: WP_001275900.1 or ECAA86_RS19650

5. 2-methylisocitrate dehydratase, EC 4.2.1.99
   (Z)-but-2-ene-1,2,3-tricarboxylate + H2O → (2S,3R)-3-hydroxybutane-1,2,3-tricarboxylate  (cytosol)

6. methylisocitrate lyase, EC 4.1.3.30
   (2S,3R)-3-hydroxybutane-1,2,3-tricarboxylate ⇌ Pyruvate + Succinate  (cytosol)
   Genes: ECAA86_RS19660 or WP_000052199.1

7. Malonyl CoA pyruvate carboxytransferase
   Malonyl-CoA + Pyruvate ⇌ Acetyl-CoA + Oxaloacetate  (cytosol)
   Genes: ECAA86_RS00810

8. S 2 Methyl 3 oxopropanoyl CoA pyruvate carboxyltransferase
   (S)-methylmalonyl-CoA(5-) + Pyruvate ⇌ Oxaloacetate + Propanoyl-CoA  (cytosol)
   Genes: ECAA86_RS00810

9. Propanoyl-CoA:acetyl-CoA C-acyltransferase
   choloyl-CoA(4-) + Propanoyl-CoA ⇌ 3alpha,7alpha,12alpha-trihydroxy-24-oxo-5beta-cholestan-26-oyl-CoA(4-) + CoA  (cytosol)
   Genes: ECAA86_RS19630 or WP_001385222.1

10. Phosphate acetyltransferase, EC 2.3.1.8
   phosphate + Propanoyl-CoA → CoA + Propanoyl phosphate  (cytosol)
   Genes: WP_000584522.1 or ECAA86_RS10450 or WP_000086709.1

11. Propionate kinase, EC 2.7.2.1
   ADP + Propanoyl phosphate ⇌ ATP + Propionate  (cytosol)
   Genes: (ECAA86_RS10455 or ECAA86_RS06630 or WP_000095707.1) or ECAA86_RS06630 or ECAA86_RS06630

12. Acetate Coenzyme A Ligase (ADP-Forming), EC 6.2.1.13
   ATP + CoA + Propionate → ADP + phosphate + Propanoyl-CoA  (cytosol)
   Genes: (WP_000078193.1 or ECAA86_RS01710) and (WP_000010274.1 or ECAA86_RS19645)

13. Acetyl Coenzyme A Synthase (Propionate), EC 6.2.1.17
   ATP + CoA + Propionate → AMP + Propanoyl-CoA + Diphosphate  (cytosol)
   Genes: ECAA86_RS19645 or WP_000010274.1

14. 3-Hydroxypropionate Dehydrogenase, EC 1.1.1.59
   3-hydroxypropionate + NAD+ ⇌ H+ + 3-oxopropanoate + NADH  (cytosol)
   Genes: ECAA86_RS13960

15. 3-Oxopropanoate:NADP+ oxidoreductase (decarboxylating, CoA-acetylating)
   CoA + 3-oxopropanoate + NADP+ ⇌ H+ + Malonyl-CoA + NADPH  (cytosol)
   Genes: WP_001289165.1 or ECAA86_RS05225 or WP_000799949.1

16. Acetoacetyl Coenzyme A:Acetate Coa-Transferase, EC 6.2.1.16
   Acetoacetate + ATP + CoA → Acetoacetyl-CoA + AMP + Diphosphate  (cytosol)
   Genes: (WP_001295492.1 or ECAA86_RS12865) and unknown gene

17. Methylmalonyl-CoA mutase, EC 5.4.99.2
   Succinyl-CoA ⇌ (R)-methylmalonyl-CoA(5-)  (cytosol)
   Genes: ECAA86_RS07745

Genes: ECAA86_RS04310, ECAA86_RS13960, WP_001295492.1, ECAA86_RS12865, WP_000078193.1, ECAA86_RS01710, WP_000010274.1, ECAA86_RS19645, ECAA86_RS00810, WP_001275900.1, ECAA86_RS19650, ECAA86_RS19660, WP_000052199.1, WP_001285919.1, ECAA86_RS19655, ECAA86_RS02060, ECAA86_RS07745, WP_001289165.1, ECAA86_RS05225, WP_000799949.1, ECAA86_RS06635, ECAA86_RS02375, ECAA86_RS03950, ECAA86_RS17625, ECAA86_RS10455, ECAA86_RS06630, WP_000095707.1, ECAA86_RS19630, WP_001385222.1, WP_000584522.1, ECAA86_RS10450, WP_000086709.1